One subsystem of Psychrobacter_sp_S7_bc06_testmultiplegenomes (TheMEMOLab/SalmonMicrobialGenomeAtlas_SMGA), a genome-scale metabolic model of an organism or community that the file does not name: 7 reactions and 11 genes.
The model file names no subsystems; reactions are grouped by the subsystem or pathway that their identifiers have in BiGG, VMH, KEGG or MetaCyc, so a group may be only a fragment of its pathway.

reaction | equation | compartment | EC | gene rule | PMID
hydrogen peroxide hydrogen peroxide oxidoreductase | 2 H2O + O2 => 2 Hydrogen peroxide | cytosol | 1.11.1.21, 1.11.1.6 | Psychrobacter_sp._S7_bc06__testmultiplegenomes.RAST.CDS.1127 or Psychrobacter_sp._S7_bc06__testmultiplegenomes.RAST.CDS.2130 or Psychrobacter_sp._S7_bc06__testmultiplegenomes.RAST.CDS.643 | -
isocitrate glyoxylate lyase succinate forming | Isocitrate => Succinate + Glyoxylate | cytosol | 4.1.3.1 | Psychrobacter_sp._S7_bc06__testmultiplegenomes.RAST.CDS.1958 | -
glycolate NADP plus oxidoreductase | H+ + NADPH + Glyoxylate => NADP+ + Glycolate | cytosol | 1.1.1.26, 1.1.1.79 | Psychrobacter_sp._S7_bc06__testmultiplegenomes.RAST.CDS.2467 | -
10 Formyltetrahydrofolate amidohydrolase | H2O + 10-Formyltetrahydrofolate => H+ + Formate + 5,6,7,8-Tetrahydrofolate | cytosol | 3.5.1.10 | Psychrobacter_sp._S7_bc06__testmultiplegenomes.RAST.CDS.2118 | -
Formate NAD plus oxidoreductase | NAD+ + Formate => CO2 + NADH | cytosol | 1.17.1.9, 1.2.1.2 | Psychrobacter_sp._S7_bc06__testmultiplegenomes.RAST.CDS.891 | -
2 Phosphoglycolate phosphohydrolase | H2O + 2-Phosphoglycolate => Phosphate + Glycolate | cytosol | 3.1.3.18 | Psychrobacter_sp._S7_bc06__testmultiplegenomes.RAST.CDS.2654 or Psychrobacter_sp._S7_bc06__testmultiplegenomes.RAST.CDS.120 or Psychrobacter_sp._S7_bc06__testmultiplegenomes.RAST.CDS.120 or Psychrobacter_sp._S7_bc06__testmultiplegenomes.RAST.CDS.308 | -
L glutamate ferredoxin oxidoreductase transaminating | 2 H+ + 2-Oxoglutarate + L-Glutamine + 2 Reduced ferredoxin => 2 L-Glutamate + 2 Oxidized ferredoxin | cytosol | 1.4.7.1 | Psychrobacter_sp._S7_bc06__testmultiplegenomes.RAST.CDS.1662 | -

Genes: Psychrobacter_sp._S7_bc06__testmultiplegenomes.RAST.CDS.1127, Psychrobacter_sp._S7_bc06__testmultiplegenomes.RAST.CDS.2130, Psychrobacter_sp._S7_bc06__testmultiplegenomes.RAST.CDS.643, Psychrobacter_sp._S7_bc06__testmultiplegenomes.RAST.CDS.2467, Psychrobacter_sp._S7_bc06__testmultiplegenomes.RAST.CDS.1958, Psychrobacter_sp._S7_bc06__testmultiplegenomes.RAST.CDS.891, Psychrobacter_sp._S7_bc06__testmultiplegenomes.RAST.CDS.2118, Psychrobacter_sp._S7_bc06__testmultiplegenomes.RAST.CDS.2654, Psychrobacter_sp._S7_bc06__testmultiplegenomes.RAST.CDS.120, Psychrobacter_sp._S7_bc06__testmultiplegenomes.RAST.CDS.308, Psychrobacter_sp._S7_bc06__testmultiplegenomes.RAST.CDS.1662

Subsystem: Glyoxylate and dicarboxylate metabolism